Leucine Biosynthesis (SMP0395078)

Organism: Acinetobacter lwoffii WJ10621
Category: Metabolite Pathway / Metabolic
Propagated by homology from SMP0000831

Summary
Leucine biosynthesis involves a five-step conversion process starting with the valine precursor 2-keto-isovalerate interacting with acetyl-CoA and water through a 2-isopropylmalate synthase resulting in Coenzyme A, hydrogen Ion and 2-isopropylmalic acid. The latter compound reacts with isopropylmalate isomerase which dehydrates the compound resulting in a Isopropylmaleate. This compound reacts with water through a isopropylmalate isomerase resulting in 3-isopropylmalate. This compound interacts with a NAD-driven D-malate / 3-isopropylmalate dehydrogenase results in 2-isopropyl-3-oxosuccinate. This compound interacts spontaneously with hydrogen resulting in the release of carbon dioxide and ketoleucine. Ketoleucine interacts in a reversible reaction with L-glutamic acid through a branched-chain amino-acid aminotransferase resulting in Oxoglutaric acid and L-leucine. L-leucine can then be exported outside the cytoplasm through a transporter: L-amino acid efflux transporter. In the final step, ketoleucine can be catalyzed to form L-leucine by branched-chain amino-acid aminotransferase (IlvE) and tyrosine aminotransferase (TryB). L-Glutamic acid can also be transformed into oxoglutaric acid by these two enzymes. Tyrosine aminotransferase can be suppressed by lecuine, and inhibited by 2-keto-isovarlerate and its end product, tyrosine. 2-ketoisocaproate can not be introduced if 2-keto-isovarlerate inhibit TyrB and IlvE is absent.